Amino acids and related molecules in an organism or community that the file does not name
Subsystem of ZS_bin_17_pep (JianfengLiu1/Biohydrogen_GEMs_iMeta), a genome-scale metabolic model of an organism or community that the file does not name. It holds 5 reactions and 2 genes.
The model file names no subsystems; reactions are grouped by the subsystem or pathway that their identifiers have in BiGG, VMH, KEGG or MetaCyc, so a group may be only a fragment of its pathway.

reaction | equation | compartment | EC | gene rule | PMID
DAAOP: D alanyl aminopeptidase | D-Alanyl-D-alanine + H2O -> 2 D-Alanine | extracellular space | 3.4.13.22 | - | -
IZPN_1: Imidazolonepropionase | 4-Imidazolone-5-propanoate + H2O -> N-Formimidoyl-L-glutamate | cytosol | 3.5.2.7 | ZS_bin_17_GM001566 | -
TRPAS1: Tryptophanase  L cysteine | L-Cysteine + H2O -> Hydrogen sulfide + Ammonium + Pyruvate | cytosol | 4.4.1.1, 4.4.1.28, 4.4.1.8 | ZS_bin_17_GM001332 | -
PRAMPC_1: Phosphoribosyl AMP cyclohydrolase | 1-(5-Phosphoribosyl)-AMP + H2O + H+ -> 1-(5-Phosphoribosyl)-5-[(5-phosphoribosylamino)methylideneamino]imidazole-4-carboxamide | cytosol | 3.5.4.19 | - | -
IGPDH_1: Imidazoleglycerol phosphate dehydratase | D-erythro-1-(Imidazol-4-yl)glycerol 3-phosphate + H+ -> H2O + 3-(Imidazol-4-yl)-2-oxopropyl phosphate | cytosol | 4.2.1.19 | - | -